Gut microbiome atlas model msp_0150c: Valine, leucine and isoleucine biosynthesis
Organism: [Clostridium] methylpentosum (metagenomic species pangenome msp_0150c)
14 reactions.
The model file names no subsystems; reactions are grouped by the subsystem or pathway that their identifiers have in BiGG, VMH, KEGG or MetaCyc, so a group may be only a fragment of its pathway.

- NADH + CO2 + 2-Oxobutyrate ⇌ NAD + D-erythro-3-Methylmalate in the cytosol. rxn00735 (EC 1.1.1.85), no gene assigned.
- H2O + Citraconate ⇌ D-erythro-3-Methylmalate in the cytosol. rxn02751, no gene assigned.
- Pyruvate + L-Valine ⇌ L-Alanine + 3-Methyl-2-oxobutanoate in the cytosol. L-Valine:pyruvate aminotransferase (EC 2.6.1.66), no gene assigned.
- H2O + Acetyl-CoA + 3-Methyl-2-oxobutanoate → CoA + H+ + 2-Isopropylmalate in the cytosol. 3-Carboxy-3-hydroxy-4-methylpentanoate 3-methyl-2-oxobutanoate-lyase (EC 2.3.3.13, 4.1.3.12), no gene assigned.
- 2-Isopropylmalate ⇌ H2O + 2-Isopropylmaleate in the cytosol. 2-Isopropylmalate hydro-lyase (EC 4.2.1.33), no gene assigned.
- 3-Isopropylmalate ⇌ H2O + 2-Isopropylmaleate in the cytosol. 3-Isopropylmalate hydro-lyase (EC 4.2.1.33), no gene assigned.
- NAD + 3-Isopropylmalate ⇌ NADH + H+ + 2-isopropyl-3-oxosuccinate in the cytosol. 3-Isopropylmalate:NAD+ oxidoreductase (EC 1.1.1.85), no gene assigned.
- NADPH + H+ + 2-Oxo-3-hydroxyisovalerate → NADP + 2,3-Dihydroxy-isovalerate in the cytosol. (R)-2,3-Dihydroxy-3-methylbutanoate:NADP+ oxidoreductase (EC 1.1.1.86), no gene assigned.
- H2O + Pyruvate + Acetyl-CoA → CoA + H+ + D-Citramalate in the cytosol. rxn05109 (EC 2.3.3.-, 2.3.1.182), no gene assigned.
- D-Citramalate ⇌ H2O + Citraconate in the cytosol. (R)-2-Methylmalate hydro-lyase (EC 4.2.1.35), no gene assigned.
- Pyruvate + H+ + 2-Oxobutyrate → CO2 + 2-Aceto-2-hydroxybutanoate in the cytosol. 2-aceto-2-hydroxybutanoate synthase (EC 4.1.3.18), no gene assigned.
- 2-Aceto-2-hydroxybutanoate ⇌ (R)-3-Hydroxy-3-methyl-2-oxopentanoate in the cytosol. (S)-2-Aceto-2-hydroxybutanoate:NADP+ oxidoreductase (isomerizing) (EC 1.1.1.86, 5.4.99.3), no gene assigned.
- NADPH + H+ + (R)-3-Hydroxy-3-methyl-2-oxopentanoate → NADP + 2,3-Dihydroxy-3-methylvalerate in the cytosol. (R)-2,3-Dihydroxy-3-methylpentanoate:NADP+ oxidoreductase (EC 1.1.1.86), no gene assigned.
- 2,3-Dihydroxy-3-methylvalerate → H2O + 3MOP in the cytosol. (R)-2,3-Dihydroxy-3-methylpentanoate hydro-lyase (EC 4.2.1.9), no gene assigned.